R Group Synthesis in an organism or community that the file does not name
Subsystem of rBioNetDB (TheMEMOLab/SalmonMicrobialGenomeAtlas_SMGA), a genome-scale metabolic model of an organism or community that the file does not name. It holds 20 reactions.
The model file names no subsystems; reactions are grouped by the subsystem or pathway that their identifiers have in BiGG, VMH, KEGG or MetaCyc, so a group may be only a fragment of its pathway.

1. R group artificial flux (ARTFR13)
   Tetradecanoyl-CoA (n-C14:0CoA) -> 0.875 R group 1 Coenzyme A homo sapiens  (cytosol)

2. R total flux 3 position (RTOT_3)
   R group 1 Coenzyme A homo sapiens + R group 2 Coenzyme A homo sapiens -> 2 Rtotal3coa c  (cytosol)

3. R group coenzyme a ligase (ARTCOAL3)
   H2O + Rtotal3coa c -> H+ + Coenzyme A + R total 3 position  (cytosol)

4. R group to palmitate conversion (ARTPLM3)
   Rtotal3coa c -> Palmitoyl-CoA (n-C16:0CoA)  (cytosol)

5. R group artificial flux (ARTFR11)
   Palmitoyl-CoA (n-C16:0CoA) -> R group 1 Coenzyme A homo sapiens  (cytosol)

6. R total flux (RTOT1)
   R group 1 Coenzyme A homo sapiens -> Rtotalcoa c  (cytosol)

7. R group coenzyme a ligase (ARTCOAL1)
   H2O + Rtotalcoa c -> H+ + Coenzyme A + Rtotal c  (cytosol)

8. R group to palmitate conversion (ARTPLM1)
   Rtotalcoa c -> Palmitoyl-CoA (n-C16:0CoA)  (cytosol)

9. R group artificial flux (ARTFR207)
   Arachidyl coenzyme A -> 1.25 R group 2 Coenzyme A homo sapiens  (cytosol)

10. R total flux 2 position (RTOT_2)
   R group 2 Coenzyme A homo sapiens + R group 4 Coenzyme A homo sapiens -> 2 Rtotal2coa c  (cytosol)

11. R group coenzyme a ligase (ARTCOAL2)
   H2O + Rtotal2coa c -> H+ + Coenzyme A + R total 2 position  (cytosol)

12. R group to palmitate conversion (ARTPLM2)
   Rtotal2coa c -> Palmitoyl-CoA (n-C16:0CoA)  (cytosol)

13. R total flux (RTOT2)
   R group 2 Coenzyme A homo sapiens -> Rtotalcoa c  (cytosol)

14. R group artificial flux (ARTFR31)
   Stearoyl-CoA (n-C18:0CoA) -> 1.125 R group 3 Coenzyme A homo sapiens  (cytosol)

15. R total flux (RTOT3)
   R group 3 Coenzyme A homo sapiens -> Rtotalcoa c  (cytosol)

16. R group artificial flux (ARTFR51)
   Tetracosanoyl CoA n C240CoA C45H78N7O17P3S -> 1.5 R group 5 Coenzyme A homo sapiens  (cytosol)

17. R total flux (RTOT5)
   R group 5 Coenzyme A homo sapiens -> Rtotalcoa c  (cytosol)

18. R group artificial flux (ARTFR52)
   Hexacosanoyl CoA n C260CoA C47H82N7O17P3S -> 1.625 R group 5 Coenzyme A homo sapiens  (cytosol)

19. R total flux (RTOT4)
   R group 4 Coenzyme A homo sapiens -> Rtotalcoa c  (cytosol)

20. R total flux (RTOT6)
   R group 6 Coenzyme A homo sapiens -> Rtotalcoa c  (cytosol)